One subsystem of Path2Models BMID000000140499, a genome-scale metabolic model of Bacillus cereus (strain AH820): 44 reactions and 5795 genes (part 8 of 10).
The model assigns no subsystems; reactions are grouped by the KEGG pathway of their KEGG reaction, so a group may be only a fragment of its pathway. Arrows are two-way because the pipeline did not curate directions.

reaction | equation | compartment | EC | gene rule | PMID
(continued) or MetaCyc_GHSL_1385_MONOMER_4225 or MetaCyc_GHSL_1385_MONOMER_4226 or MetaCyc_GHSL_1385_MONOMER_4227 or MetaCyc_GHSL_1385_MONOMER_4228 or MetaCyc_GHSL_1385_MONOMER_4229 or MetaCyc_GHSL_1385_MONOMER_4230 or MetaCyc_GHSL_1385_MONOMER_4231 or MetaCyc_GHSL_1385_MONOMER_4232 or MetaCyc_GHSL_1385_MONOMER_4233 or MetaCyc_GHSL_1385_MONOMER_4234 or MetaCyc_GHSL_1385_MONOMER_4235 or MetaCyc_GHSL_1385_MONOMER_4236 or MetaCyc_GHSL_1385_MONOMER_4237 or MetaCyc_GHSL_1385_MONOMER_4238 or MetaCyc_GHSL_1385_MONOMER_4239 or MetaCyc_GHSL_1385_MONOMER_4240 or MetaCyc_GHSL_1385_MONOMER_4241 or MetaCyc_GHSL_1385_MONOMER_4242 or MetaCyc_GHSL_1385_MONOMER_4243 or MetaCyc_GHSL_1385_MONOMER_4244 or MetaCyc_GHSL_1385_MONOMER_4245 or MetaCyc_GHSL_1385_MONOMER_4246 or MetaCyc_GHSL_1385_MONOMER_4247 or MetaCyc_GHSL_1385_MONOMER_4248 or MetaCyc_GHSL_1385_MONOMER_4249 or MetaCyc_GHSL_1385_MONOMER_4250 or MetaCyc_GHSL_1385_MONOMER_4251 or MetaCyc_GHSL_1385_MONOMER_4252 or MetaCyc_GHSL_1385_MONOMER_4253 or MetaCyc_GHSL_1385_MONOMER_4254 or MetaCyc_GHSL_1385_MONOMER_4255 or MetaCyc_GHSL_1385_MONOMER_4256 or MetaCyc_GHSL_1385_MONOMER_4257 or MetaCyc_GHSL_1385_MONOMER_4258 or MetaCyc_GHSL_1385_MONOMER_4259 or MetaCyc_GHSL_1385_MONOMER_4260 or MetaCyc_GHSL_1385_MONOMER_4261 or MetaCyc_GHSL_1385_MONOMER_4262 or MetaCyc_GHSL_1385_MONOMER_4263 or MetaCyc_GHSL_1385_MONOMER_4264 or MetaCyc_GHSL_1385_MONOMER_4265 or MetaCyc_GHSL_1385_MONOMER_4266 or MetaCyc_GHSL_1385_MONOMER_4267 or MetaCyc_GHSL_1385_MONOMER_4268 or MetaCyc_GHSL_1385_MONOMER_4269 or MetaCyc_GHSL_1385_MONOMER_4270 or MetaCyc_GHSL_1385_MONOMER_4271 or MetaCyc_GHSL_1385_MONOMER_4272 or MetaCyc_GHSL_1385_MONOMER_4273 or MetaCyc_GHSL_1385_MONOMER_4274 or MetaCyc_GHSL_1385_MONOMER_4275 or MetaCyc_GHSL_1385_MONOMER_4276 or MetaCyc_GHSL_1385_MONOMER_4277 or MetaCyc_GHSL_1385_MONOMER_4278 or MetaCyc_GHSL_1385_MONOMER_4279 or MetaCyc_GHSL_1385_MONOMER_4280 or MetaCyc_GHSL_1385_MONOMER_4281 or MetaCyc_GHSL_1385_MONOMER_4282 or MetaCyc_GHSL_1385_MONOMER_4283 or MetaCyc_GHSL_1385_MONOMER_4284 or MetaCyc_GHSL_1385_MONOMER_4285 or MetaCyc_GHSL_1385_MONOMER_4286 or MetaCyc_GHSL_1385_MONOMER_4287 or MetaCyc_GHSL_1385_MONOMER_4288 or MetaCyc_GHSL_1385_MONOMER_4289 or MetaCyc_GHSL_1385_MONOMER_4290 or MetaCyc_GHSL_1385_MONOMER_4291 or MetaCyc_GHSL_1385_MONOMER_4292 or MetaCyc_GHSL_1385_MONOMER_4293 or MetaCyc_GHSL_1385_MONOMER_4294 or MetaCyc_GHSL_1385_MONOMER_4295 or MetaCyc_GHSL_1385_MONOMER_4296 or MetaCyc_GHSL_1385_MONOMER_4297 or MetaCyc_GHSL_1385_MONOMER_4298 or MetaCyc_GHSL_1385_MONOMER_4299 or MetaCyc_GHSL_1385_MONOMER_4300 or MetaCyc_GHSL_1385_MONOMER_4301 or MetaCyc_GHSL_1385_MONOMER_4302 or MetaCyc_GHSL_1385_MONOMER_4303 or MetaCyc_GHSL_1385_MONOMER_4304 or MetaCyc_GHSL_1385_MONOMER_4305 or MetaCyc_GHSL_1385_MONOMER_4306 or MetaCyc_GHSL_1385_MONOMER_4307 or MetaCyc_GHSL_1385_MONOMER_4308 or MetaCyc_GHSL_1385_MONOMER_4309 or MetaCyc_GHSL_1385_MONOMER_4310 or MetaCyc_GHSL_1385_MONOMER_4311 or MetaCyc_GHSL_1385_MONOMER_4312 or MetaCyc_GHSL_1385_MONOMER_4313 or MetaCyc_GHSL_1385_MONOMER_4314 or MetaCyc_GHSL_1385_MONOMER_4315 or MetaCyc_GHSL_1385_MONOMER_4316 or MetaCyc_GHSL_1385_MONOMER_4317 or MetaCyc_GHSL_1385_MONOMER_4318 or MetaCyc_GHSL_1385_MONOMER_4319 or MetaCyc_GHSL_1385_MONOMER_4320 or MetaCyc_GHSL_1385_MONOMER_4321 or MetaCyc_GHSL_1385_MONOMER_4322 or MetaCyc_GHSL_1385_MONOMER_4323 or MetaCyc_GHSL_1385_MONOMER_4324 or MetaCyc_GHSL_1385_MONOMER_4325 or MetaCyc_GHSL_1385_MONOMER_4326 or MetaCyc_GHSL_1385_MONOMER_4327 or MetaCyc_GHSL_1385_MONOMER_4328 or MetaCyc_GHSL_1385_MONOMER_4329 or MetaCyc_GHSL_1385_MONOMER_4330 or MetaCyc_GHSL_1385_MONOMER_4331 or MetaCyc_GHSL_1385_MONOMER_4332 or MetaCyc_GHSL_1385_MONOMER_4333 or MetaCyc_GHSL_1385_MONOMER_4334 or MetaCyc_GHSL_1385_MONOMER_4335 or MetaCyc_GHSL_1385_MONOMER_4336 or MetaCyc_GHSL_1385_MONOMER_4337 or MetaCyc_GHSL_1385_MONOMER_4338 or MetaCyc_GHSL_1385_MONOMER_4339 or MetaCyc_GHSL_1385_MONOMER_4340 or MetaCyc_GHSL_1385_MONOMER_4341 or MetaCyc_GHSL_1385_MONOMER_4342 or MetaCyc_GHSL_1385_MONOMER_4343 or MetaCyc_GHSL_1385_MONOMER_4344 or MetaCyc_GHSL_1385_MONOMER_4345 or MetaCyc_GHSL_1385_MONOMER_4346 or MetaCyc_GHSL_1385_MONOMER_4347 or MetaCyc_GHSL_1385_MONOMER_4348 or MetaCyc_GHSL_1385_MONOMER_4349 or MetaCyc_GHSL_1385_MONOMER_4350 or MetaCyc_GHSL_1385_MONOMER_4351 or MetaCyc_GHSL_1385_MONOMER_4352 or MetaCyc_GHSL_1385_MONOMER_4353 or MetaCyc_GHSL_1385_MONOMER_4354 or MetaCyc_GHSL_1385_MONOMER_4355 or MetaCyc_GHSL_1385_MONOMER_4356 or MetaCyc_GHSL_1385_MONOMER_4357 or MetaCyc_GHSL_1385_MONOMER_4358 or MetaCyc_GHSL_1385_MONOMER_4359 or MetaCyc_GHSL_1385_MONOMER_4360 or MetaCyc_GHSL_1385_MONOMER_4361 or MetaCyc_GHSL_1385_MONOMER_4362 or MetaCyc_GHSL_1385_MONOMER_4363 or MetaCyc_GHSL_1385_MONOMER_4364 or MetaCyc_GHSL_1385_MONOMER_4365 or MetaCyc_GHSL_1385_MONOMER_4366 or MetaCyc_GHSL_1385_MONOMER_4367 or MetaCyc_GHSL_1385_MONOMER_4368 or MetaCyc_GHSL_1385_MONOMER_4369 or MetaCyc_GHSL_1385_MONOMER_4370 or MetaCyc_GHSL_1385_MONOMER_4371 or MetaCyc_GHSL_1385_MONOMER_4372 or MetaCyc_GHSL_1385_MONOMER_4373 or MetaCyc_GHSL_1385_MONOMER_4374 or MetaCyc_GHSL_1385_MONOMER_4375 or MetaCyc_GHSL_1385_MONOMER_4376 or MetaCyc_GHSL_1385_MONOMER_4377 or MetaCyc_GHSL_1385_MONOMER_4378 or MetaCyc_GHSL_1385_MONOMER_4379 or MetaCyc_GHSL_1385_MONOMER_4380 or MetaCyc_GHSL_1385_MONOMER_4381 or MetaCyc_GHSL_1385_MONOMER_4382 or MetaCyc_GHSL_1385_MONOMER_4383 or MetaCyc_GHSL_1385_MONOMER_4384 or MetaCyc_GHSL_1385_MONOMER_4385 or MetaCyc_GHSL_1385_MONOMER_4386 or MetaCyc_GHSL_1385_MONOMER_4387 or MetaCyc_GHSL_1385_MONOMER_4388 or MetaCyc_GHSL_1385_MONOMER_4389 or MetaCyc_GHSL_1385_MONOMER_4390 or MetaCyc_GHSL_1385_MONOMER_4391 or MetaCyc_GHSL_1385_MONOMER_4392 or MetaCyc_GHSL_1385_MONOMER_4393 or MetaCyc_GHSL_1385_MONOMER_4394 or MetaCyc_GHSL_1385_MONOMER_4395 or MetaCyc_GHSL_1385_MONOMER_4396 or MetaCyc_GHSL_1385_MONOMER_4397 or MetaCyc_GHSL_1385_MONOMER_4398 or MetaCyc_GHSL_1385_MONOMER_4399 or MetaCyc_GHSL_1385_MONOMER_4400 or MetaCyc_GHSL_1385_MONOMER_4401 or MetaCyc_GHSL_1385_MONOMER_4402 or MetaCyc_GHSL_1385_MONOMER_4403 or MetaCyc_GHSL_1385_MONOMER_4404 or MetaCyc_GHSL_1385_MONOMER_4405 or MetaCyc_GHSL_1385_MONOMER_4406 or MetaCyc_GHSL_1385_MONOMER_4407 or MetaCyc_GHSL_1385_MONOMER_4408 or MetaCyc_GHSL_1385_MONOMER_4409 or MetaCyc_GHSL_1385_MONOMER_4410 or MetaCyc_GHSL_1385_MONOMER_4411 or MetaCyc_GHSL_1385_MONOMER_4412 or MetaCyc_GHSL_1385_MONOMER_4413 or MetaCyc_GHSL_1385_MONOMER_4414 or MetaCyc_GHSL_1385_MONOMER_4415 or MetaCyc_GHSL_1385_MONOMER_4416 or MetaCyc_GHSL_1385_MONOMER_4417 or MetaCyc_GHSL_1385_MONOMER_4418 or MetaCyc_GHSL_1385_MONOMER_4419 or MetaCyc_GHSL_1385_MONOMER_4420 or MetaCyc_GHSL_1385_MONOMER_4421 or MetaCyc_GHSL_1385_MONOMER_4422 or MetaCyc_GHSL_1385_MONOMER_4423 or MetaCyc_GHSL_1385_MONOMER_4424 or MetaCyc_GHSL_1385_MONOMER_4425 or MetaCyc_GHSL_1385_MONOMER_4426 or MetaCyc_GHSL_1385_MONOMER_4427 or MetaCyc_GHSL_1385_MONOMER_4428 or MetaCyc_GHSL_1385_MONOMER_4429 or MetaCyc_GHSL_1385_MONOMER_4430 or MetaCyc_GHSL_1385_MONOMER_4431 or MetaCyc_GHSL_1385_MONOMER_4432 or MetaCyc_GHSL_1385_MONOMER_4433 or MetaCyc_GHSL_1385_MONOMER_4434 or MetaCyc_GHSL_1385_MONOMER_4435 or MetaCyc_GHSL_1385_MONOMER_4436 or MetaCyc_GHSL_1385_MONOMER_4437 or MetaCyc_GHSL_1385_MONOMER_4438 or MetaCyc_GHSL_1385_MONOMER_4439 or MetaCyc_GHSL_1385_MONOMER_4440 or MetaCyc_GHSL_1385_MONOMER_4441 or MetaCyc_GHSL_1385_MONOMER_4442 or MetaCyc_GHSL_1385_MONOMER_4443 or MetaCyc_GHSL_1385_MONOMER_4444 or MetaCyc_GHSL_1385_MONOMER_4445 or MetaCyc_GHSL_1385_MONOMER_4446 or MetaCyc_GHSL_1385_MONOMER_4447 or MetaCyc_GHSL_1385_MONOMER_4448 or MetaCyc_GHSL_1385_MONOMER_4449 or MetaCyc_GHSL_1385_MONOMER_4450 or MetaCyc_GHSL_1385_MONOMER_4451 or MetaCyc_GHSL_1385_MONOMER_4452 or MetaCyc_GHSL_1385_MONOMER_4453 or MetaCyc_GHSL_1385_MONOMER_4454 or MetaCyc_GHSL_1385_MONOMER_4455 or MetaCyc_GHSL_1385_MONOMER_4456 or MetaCyc_GHSL_1385_MONOMER_4457 or MetaCyc_GHSL_1385_MONOMER_4458 or MetaCyc_GHSL_1385_MONOMER_4459 or MetaCyc_GHSL_1385_MONOMER_4460 or MetaCyc_GHSL_1385_MONOMER_4461 or MetaCyc_GHSL_1385_MONOMER_4462 or MetaCyc_GHSL_1385_MONOMER_4463 or MetaCyc_GHSL_1385_MONOMER_4464 or MetaCyc_GHSL_1385_MONOMER_4465 or MetaCyc_GHSL_1385_MONOMER_4466 or MetaCyc_GHSL_1385_MONOMER_4467 or MetaCyc_GHSL_1385_MONOMER_4468 or MetaCyc_GHSL_1385_MONOMER_4469 or MetaCyc_GHSL_1385_MONOMER_4470 or MetaCyc_GHSL_1385_MONOMER_4471 or MetaCyc_GHSL_1385_MONOMER_4472 or MetaCyc_GHSL_1385_MONOMER_4473 or MetaCyc_GHSL_1385_MONOMER_4474 or MetaCyc_GHSL_1385_MONOMER_4475 or MetaCyc_GHSL_1385_MONOMER_4476 or MetaCyc_GHSL_1385_MONOMER_4477 or MetaCyc_GHSL_1385_MONOMER_4478 or MetaCyc_GHSL_1385_MONOMER_4479 or MetaCyc_GHSL_1385_MONOMER_4480 or MetaCyc_GHSL_1385_MONOMER_4481 or MetaCyc_GHSL_1385_MONOMER_4482 or MetaCyc_GHSL_1385_MONOMER_4483 or MetaCyc_GHSL_1385_MONOMER_4484 or MetaCyc_GHSL_1385_MONOMER_4485 or MetaCyc_GHSL_1385_MONOMER_4486 or MetaCyc_GHSL_1385_MONOMER_4487 or MetaCyc_GHSL_1385_MONOMER_4488 or MetaCyc_GHSL_1385_MONOMER_4489 or MetaCyc_GHSL_1385_MONOMER_4490 or MetaCyc_GHSL_1385_MONOMER_4491 or MetaCyc_GHSL_1385_MONOMER_4492 or MetaCyc_GHSL_1385_MONOMER_4493 or MetaCyc_GHSL_1385_MONOMER_4494 or MetaCyc_GHSL_1385_MONOMER_4495 or MetaCyc_GHSL_1385_MONOMER_4496 or MetaCyc_GHSL_1385_MONOMER_4497 or MetaCyc_GHSL_1385_MONOMER_4498 or MetaCyc_GHSL_1385_MONOMER_4499 or MetaCyc_GHSL_1385_MONOMER_4500 or MetaCyc_GHSL_1385_MONOMER_4501 or MetaCyc_GHSL_1385_MONOMER_4502 or MetaCyc_GHSL_1385_MONOMER_4503 or MetaCyc_GHSL_1385_MONOMER_4504 or MetaCyc_GHSL_1385_MONOMER_4505 or MetaCyc_GHSL_1385_MONOMER_4506 or MetaCyc_GHSL_1385_MONOMER_4507 or MetaCyc_GHSL_1385_MONOMER_4508 or MetaCyc_GHSL_1385_MONOMER_4509 or MetaCyc_GHSL_1385_MONOMER_4510 or MetaCyc_GHSL_1385_MONOMER_4511 or MetaCyc_GHSL_1385_MONOMER_4512 or MetaCyc_GHSL_1385_MONOMER_4513 or MetaCyc_GHSL_1385_MONOMER_4514 or MetaCyc_GHSL_1385_MONOMER_4515 or MetaCyc_GHSL_1385_MONOMER_4516 or MetaCyc_GHSL_1385_MONOMER_4517 or MetaCyc_GHSL_1385_MONOMER_4518 or MetaCyc_GHSL_1385_MONOMER_4519 or MetaCyc_GHSL_1385_MONOMER_4520 or MetaCyc_GHSL_1385_MONOMER_4521 or MetaCyc_GHSL_1385_MONOMER_4522 or MetaCyc_GHSL_1385_MONOMER_4523 or MetaCyc_GHSL_1385_MONOMER_4524 or MetaCyc_GHSL_1385_MONOMER_4525 or MetaCyc_GHSL_1385_MONOMER_4526 or MetaCyc_GHSL_1385_MONOMER_4527 or MetaCyc_GHSL_1385_MONOMER_4528 or MetaCyc_GHSL_1385_MONOMER_4529 or MetaCyc_GHSL_1385_MONOMER_4530 or MetaCyc_GHSL_1385_MONOMER_4531 or MetaCyc_GHSL_1385_MONOMER_4532 or MetaCyc_GHSL_1385_MONOMER_4533 or MetaCyc_GHSL_1385_MONOMER_4534 or MetaCyc_GHSL_1385_MONOMER_4535 or MetaCyc_GHSL_1385_MONOMER_4536 or MetaCyc_GHSL_1385_MONOMER_4537 or MetaCyc_GHSL_1385_MONOMER_4538 or MetaCyc_GHSL_1385_MONOMER_4539 or MetaCyc_GHSL_1385_MONOMER_4540 or MetaCyc_GHSL_1385_MONOMER_4541 or MetaCyc_GHSL_1385_MONOMER_4542 or MetaCyc_GHSL_1385_MONOMER_4543 or MetaCyc_GHSL_1385_MONOMER_4544 or MetaCyc_GHSL_1385_MONOMER_4545 or MetaCyc_GHSL_1385_MONOMER_4546 or MetaCyc_GHSL_1385_MONOMER_4547 or MetaCyc_GHSL_1385_MONOMER_4548 or MetaCyc_GHSL_1385_MONOMER_4549 or MetaCyc_GHSL_1385_MONOMER_4550 or MetaCyc_GHSL_1385_MONOMER_4551 or MetaCyc_GHSL_1385_MONOMER_4552 or MetaCyc_GHSL_1385_MONOMER_4553 or MetaCyc_GHSL_1385_MONOMER_4554 or MetaCyc_GHSL_1385_MONOMER_4555 or MetaCyc_GHSL_1385_MONOMER_4556 or MetaCyc_GHSL_1385_MONOMER_4557 or MetaCyc_GHSL_1385_MONOMER_4558 or MetaCyc_GHSL_1385_MONOMER_4559 or MetaCyc_GHSL_1385_MONOMER_4560 or MetaCyc_GHSL_1385_MONOMER_4561 or MetaCyc_GHSL_1385_MONOMER_4562 or MetaCyc_GHSL_1385_MONOMER_4563 or MetaCyc_GHSL_1385_MONOMER_4564 or MetaCyc_GHSL_1385_MONOMER_4565 or MetaCyc_GHSL_1385_MONOMER_4566 or MetaCyc_GHSL_1385_MONOMER_4567 or MetaCyc_GHSL_1385_MONOMER_4568 or MetaCyc_GHSL_1385_MONOMER_4569 or MetaCyc_GHSL_1385_MONOMER_4570 or MetaCyc_GHSL_1385_MONOMER_4571 or MetaCyc_GHSL_1385_MONOMER_4572 or MetaCyc_GHSL_1385_MONOMER_4573 or MetaCyc_GHSL_1385_MONOMER_4574 or MetaCyc_GHSL_1385_MONOMER_4575 or MetaCyc_GHSL_1385_MONOMER_4576 or MetaCyc_GHSL_1385_MONOMER_4577 or MetaCyc_GHSL_1385_MONOMER_4578 or MetaCyc_GHSL_1385_MONOMER_4579 or MetaCyc_GHSL_1385_MONOMER_4580 or MetaCyc_GHSL_1385_MONOMER_4581 or MetaCyc_GHSL_1385_MONOMER_4582 or MetaCyc_GHSL_1385_MONOMER_4583 or MetaCyc_GHSL_1385_MONOMER_4584 or MetaCyc_GHSL_1385_MONOMER_4585 or MetaCyc_GHSL_1385_MONOMER_4586 or MetaCyc_GHSL_1385_MONOMER_4587 or MetaCyc_GHSL_1385_MONOMER_4588 or MetaCyc_GHSL_1385_MONOMER_4589 or MetaCyc_GHSL_1385_MONOMER_4590 or MetaCyc_GHSL_1385_MONOMER_4591 or MetaCyc_GHSL_1385_MONOMER_4592 or MetaCyc_GHSL_1385_MONOMER_4593 or MetaCyc_GHSL_1385_MONOMER_4594 or MetaCyc_GHSL_1385_MONOMER_4595 or MetaCyc_GHSL_1385_MONOMER_4596 or MetaCyc_GHSL_1385_MONOMER_4597 or MetaCyc_GHSL_1385_MONOMER_4598 or MetaCyc_GHSL_1385_MONOMER_4599 or MetaCyc_GHSL_1385_MONOMER_4600 or MetaCyc_GHSL_1385_MONOMER_4601 or MetaCyc_GHSL_1385_MONOMER_4602 or MetaCyc_GHSL_1385_MONOMER_4603 or MetaCyc_GHSL_1385_MONOMER_4604 or MetaCyc_GHSL_1385_MONOMER_4605 or MetaCyc_GHSL_1385_MONOMER_4606 or MetaCyc_GHSL_1385_MONOMER_4607 or MetaCyc_GHSL_1385_MONOMER_4608 or MetaCyc_GHSL_1385_MONOMER_4609 or MetaCyc_GHSL_1385_MONOMER_4610 or MetaCyc_GHSL_1385_MONOMER_4611 or MetaCyc_GHSL_1385_MONOMER_4612 or MetaCyc_GHSL_1385_MONOMER_4613 or MetaCyc_GHSL_1385_MONOMER_4614 or MetaCyc_GHSL_1385_MONOMER_4615 or MetaCyc_GHSL_1385_MONOMER_4616 or MetaCyc_GHSL_1385_MONOMER_4617 or MetaCyc_GHSL_1385_MONOMER_4618 or MetaCyc_GHSL_1385_MONOMER_4619 or MetaCyc_GHSL_1385_MONOMER_4620 or MetaCyc_GHSL_1385_MONOMER_4621 or MetaCyc_GHSL_1385_MONOMER_4622 or MetaCyc_GHSL_1385_MONOMER_4623 or MetaCyc_GHSL_1385_MONOMER_4624 or MetaCyc_GHSL_1385_MONOMER_4625 or MetaCyc_GHSL_1385_MONOMER_4626 or MetaCyc_GHSL_1385_MONOMER_4627 or MetaCyc_GHSL_1385_MONOMER_4628 or MetaCyc_GHSL_1385_MONOMER_4629 or MetaCyc_GHSL_1385_MONOMER_4630 or MetaCyc_GHSL_1385_MONOMER_4631 or MetaCyc_GHSL_1385_MONOMER_4632 or MetaCyc_GHSL_1385_MONOMER_4633 or MetaCyc_GHSL_1385_MONOMER_4634 or MetaCyc_GHSL_1385_MONOMER_4635 or MetaCyc_GHSL_1385_MONOMER_4636 or MetaCyc_GHSL_1385_MONOMER_4637 or MetaCyc_GHSL_1385_MONOMER_4638 or MetaCyc_GHSL_1385_MONOMER_4639 or MetaCyc_GHSL_1385_MONOMER_4640 or MetaCyc_GHSL_1385_MONOMER_4641 or MetaCyc_GHSL_1385_MONOMER_4642 or MetaCyc_GHSL_1385_MONOMER_4643 or MetaCyc_GHSL_1385_MONOMER_4644 or MetaCyc_GHSL_1385_MONOMER_4645 or MetaCyc_GHSL_1385_MONOMER_4646 or MetaCyc_GHSL_1385_MONOMER_4647 or MetaCyc_GHSL_1385_MONOMER_4648 or MetaCyc_GHSL_1385_MONOMER_4649 or MetaCyc_GHSL_1385_MONOMER_4650 or MetaCyc_GHSL_1385_MONOMER_4651 or MetaCyc_GHSL_1385_MONOMER_4652 or MetaCyc_GHSL_1385_MONOMER_4653 or MetaCyc_GHSL_1385_MONOMER_4654 or MetaCyc_GHSL_1385_MONOMER_4655 or MetaCyc_GHSL_1385_MONOMER_4656 or MetaCyc_GHSL_1385_MONOMER_4657 or MetaCyc_GHSL_1385_MONOMER_4658 or MetaCyc_GHSL_1385_MONOMER_4659 or MetaCyc_GHSL_1385_MONOMER_4660 or MetaCyc_GHSL_1385_MONOMER_4661 or MetaCyc_GHSL_1385_MONOMER_4662 or MetaCyc_GHSL_1385_MONOMER_4663 or MetaCyc_GHSL_1385_MONOMER_4664 or MetaCyc_GHSL_1385_MONOMER_4665 or MetaCyc_GHSL_1385_MONOMER_4666 or MetaCyc_GHSL_1385_MONOMER_4667 or MetaCyc_GHSL_1385_MONOMER_4668 or MetaCyc_GHSL_1385_MONOMER_4669 or MetaCyc_GHSL_1385_MONOMER_4670 or MetaCyc_GHSL_1385_MONOMER_4671 or MetaCyc_GHSL_1385_MONOMER_4672 or MetaCyc_GHSL_1385_MONOMER_4673 or MetaCyc_GHSL_1385_MONOMER_4674 or MetaCyc_GHSL_1385_MONOMER_4675 or MetaCyc_GHSL_1385_MONOMER_4676 or MetaCyc_GHSL_1385_MONOMER_4677 or MetaCyc_GHSL_1385_MONOMER_4678 or MetaCyc_GHSL_1385_MONOMER_4679 or MetaCyc_GHSL_1385_MONOMER_4680 or MetaCyc_GHSL_1385_MONOMER_4681 or MetaCyc_GHSL_1385_MONOMER_4682 or MetaCyc_GHSL_1385_MONOMER_4683 or MetaCyc_GHSL_1385_MONOMER_4684 or MetaCyc_GHSL_1385_MONOMER_4685 or MetaCyc_GHSL_1385_MONOMER_4686 or MetaCyc_GHSL_1385_MONOMER_4687 or MetaCyc_GHSL_1385_MONOMER_4688 or MetaCyc_GHSL_1385_MONOMER_4689 or MetaCyc_GHSL_1385_MONOMER_4690 or MetaCyc_GHSL_1385_MONOMER_4691 or MetaCyc_GHSL_1385_MONOMER_4692 or MetaCyc_GHSL_1385_MONOMER_4693 or MetaCyc_GHSL_1385_MONOMER_4694 or MetaCyc_GHSL_1385_MONOMER_4695 or MetaCyc_GHSL_1385_MONOMER_4696 or MetaCyc_GHSL_1385_MONOMER_4697 or MetaCyc_GHSL_1385_MONOMER_4698 or MetaCyc_GHSL_1385_MONOMER_4699 or MetaCyc_GHSL_1385_MONOMER_4700 or MetaCyc_GHSL_1385_MONOMER_4701 or MetaCyc_GHSL_1385_MONOMER_4702 or MetaCyc_GHSL_1385_MONOMER_4703 or MetaCyc_GHSL_1385_MONOMER_4704 or MetaCyc_GHSL_1385_MONOMER_4705 or MetaCyc_GHSL_1385_MONOMER_4706 or MetaCyc_GHSL_1385_MONOMER_4707 or MetaCyc_GHSL_1385_MONOMER_4708 or MetaCyc_GHSL_1385_MONOMER_4709 or MetaCyc_GHSL_1385_MONOMER_4710 or MetaCyc_GHSL_1385_MONOMER_4711 or MetaCyc_GHSL_1385_MONOMER_4712 or MetaCyc_GHSL_1385_MONOMER_4713 or MetaCyc_GHSL_1385_MONOMER_4714 or MetaCyc_GHSL_1385_MONOMER_4715 or MetaCyc_GHSL_1385_MONOMER_4716 or MetaCyc_GHSL_1385_MONOMER_4717 or MetaCyc_GHSL_1385_MONOMER_4718 or MetaCyc_GHSL_1385_MONOMER_4719 or MetaCyc_GHSL_1385_MONOMER_4720 or MetaCyc_GHSL_1385_MONOMER_4721 or MetaCyc_GHSL_1385_MONOMER_4722 or MetaCyc_GHSL_1385_MONOMER_4723 or MetaCyc_GHSL_1385_MONOMER_4724 or MetaCyc_GHSL_1385_MONOMER_4725 or MetaCyc_GHSL_1385_MONOMER_4726 or MetaCyc_GHSL_1385_MONOMER_4727 or MetaCyc_GHSL_1385_MONOMER_4728 or MetaCyc_GHSL_1385_MONOMER_4729 or MetaCyc_GHSL_1385_MONOMER_4730 or MetaCyc_GHSL_1385_MONOMER_4731 or MetaCyc_GHSL_1385_MONOMER_4732 or MetaCyc_GHSL_1385_MONOMER_4733 or MetaCyc_GHSL_1385_MONOMER_4734 or MetaCyc_GHSL_1385_MONOMER_4735 or MetaCyc_GHSL_1385_MONOMER_4736 or MetaCyc_GHSL_1385_MONOMER_4737 or MetaCyc_GHSL_1385_MONOMER_4738 or MetaCyc_GHSL_1385_MONOMER_4739 or MetaCyc_GHSL_1385_MONOMER_4740 or MetaCyc_GHSL_1385_MONOMER_4741 or MetaCyc_GHSL_1385_MONOMER_4742 or MetaCyc_GHSL_1385_MONOMER_4743 or MetaCyc_GHSL_1385_MONOMER_4744 or MetaCyc_GHSL_1385_MONOMER_4745 or MetaCyc_GHSL_1385_MONOMER_4746 or MetaCyc_GHSL_1385_MONOMER_4747 or MetaCyc_GHSL_1385_MONOMER_4748 or MetaCyc_GHSL_1385_MONOMER_4749 or MetaCyc_GHSL_1385_MONOMER_4750 or MetaCyc_GHSL_1385_MONOMER_4751 or MetaCyc_GHSL_1385_MONOMER_4752 or MetaCyc_GHSL_1385_MONOMER_4753 or MetaCyc_GHSL_1385_MONOMER_4754 or MetaCyc_GHSL_1385_MONOMER_4755 or MetaCyc_GHSL_1385_MONOMER_4756 or MetaCyc_GHSL_1385_MONOMER_4757 or MetaCyc_GHSL_1385_MONOMER_4758 or MetaCyc_GHSL_1385_MONOMER_4759 or MetaCyc_GHSL_1385_MONOMER_4760 or MetaCyc_GHSL_1385_MONOMER_4761 or MetaCyc_GHSL_1385_MONOMER_4762 or MetaCyc_GHSL_1385_MONOMER_4763 or MetaCyc_GHSL_1385_MONOMER_4764 or MetaCyc_GHSL_1385_MONOMER_4765 or MetaCyc_GHSL_1385_MONOMER_4766 or MetaCyc_GHSL_1385_MONOMER_4767 or MetaCyc_GHSL_1385_MONOMER_4768 or MetaCyc_GHSL_1385_MONOMER_4769 or MetaCyc_GHSL_1385_MONOMER_4770 or MetaCyc_GHSL_1385_MONOMER_4771 or MetaCyc_GHSL_1385_MONOMER_4772 or MetaCyc_GHSL_1385_MONOMER_4773 or MetaCyc_GHSL_1385_MONOMER_4774 or MetaCyc_GHSL_1385_MONOMER_4775 or MetaCyc_GHSL_1385_MONOMER_4776 or MetaCyc_GHSL_1385_MONOMER_4777 or MetaCyc_GHSL_1385_MONOMER_4778 or MetaCyc_GHSL_1385_MONOMER_4779 or MetaCyc_GHSL_1385_MONOMER_4780 or MetaCyc_GHSL_1385_MONOMER_4781 or MetaCyc_GHSL_1385_MONOMER_4782 or MetaCyc_GHSL_1385_MONOMER_4783 or MetaCyc_GHSL_1385_MONOMER_4784 or MetaCyc_GHSL_1385_MONOMER_4785 or MetaCyc_GHSL_1385_MONOMER_4786 or MetaCyc_GHSL_1385_MONOMER_4787 or MetaCyc_GHSL_1385_MONOMER_4788 or MetaCyc_GHSL_1385_MONOMER_4789 or MetaCyc_GHSL_1385_MONOMER_4790 or MetaCyc_GHSL_1385_MONOMER_4791 or MetaCyc_GHSL_1385_MONOMER_4792 or MetaCyc_GHSL_1385_MONOMER_4793 or MetaCyc_GHSL_1385_MONOMER_4794 or MetaCyc_GHSL_1385_MONOMER_4795 or MetaCyc_GHSL_1385_MONOMER_4796 or MetaCyc_GHSL_1385_MONOMER_4797 or MetaCyc_GHSL_1385_MONOMER_4798 or MetaCyc_GHSL_1385_MONOMER_4799 or MetaCyc_GHSL_1385_MONOMER_4800 or MetaCyc_GHSL_1385_MONOMER_4801 or MetaCyc_GHSL_1385_MONOMER_4802 or MetaCyc_GHSL_1385_MONOMER_4803 or MetaCyc_GHSL_1385_MONOMER_4804 or MetaCyc_GHSL_1385_MONOMER_4805 or MetaCyc_GHSL_1385_MONOMER_4806 or MetaCyc_GHSL_1385_MONOMER_4807 or MetaCyc_GHSL_1385_MONOMER_4808 or MetaCyc_GHSL_1385_MONOMER_4809 or MetaCyc_GHSL_1385_MONOMER_4810 or MetaCyc_GHSL_1385_MONOMER_4811

Subsystem: Pyruvate metabolism